A KEGG organism pathway
Organism: Rhodopseudomonas palustris BisB5 (Prokaryotes > Bacteria > Alphaproteobacteria > Rhodopseudomonas)
Genes are placed on KEGG's reference pathway by orthology. The organism may not use every step.

Reaction sequence 1:
1. Acetyl-CoA + Oxaloacetate <=> Citrate. Citrate + CoA <=> Acetyl-CoA + H2O + Oxaloacetate (R00351, EC 2.3.3.1). Catalysed by citrate synthase: RPD_2843.
2. Citrate <=> cis-Aconitate. Citrate <=> cis-Aconitate + H2O (R01325, EC 4.2.1.3). Catalysed by aconitate hydratase: RPD_0525.
3. cis-Aconitate <=> Isocitrate. Isocitrate <=> cis-Aconitate + H2O (R01900, EC 4.2.1.3). Catalysed by aconitate hydratase: RPD_0525.
4. Isocitrate => Glyoxylate. Isocitrate <=> Succinate + Glyoxylate (R00479, EC 4.1.3.1). Catalysed by isocitrate/methylisocitrate lyase: RPD_4053.
5. Acetyl-CoA + Glyoxylate <=> (S)-Malate. (S)-Malate + CoA <=> Acetyl-CoA + H2O + Glyoxylate (R00472, EC 2.3.3.9). Catalysed by malate synthase: RPD_1375.
6. (S)-Malate <=> Oxaloacetate. (S)-Malate + NAD+ <=> Oxaloacetate + NADH + H+ (R00342, EC 1.1.1.37). Catalysed by malate dehydrogenase: RPD_0535.

Reaction sequence 2:
1. Propanoyl-CoA => (S)-Methylmalonyl-CoA. ATP + Propanoyl-CoA + HCO3- <=> ADP + Orthophosphate + (S)-Methylmalonyl-CoA (R01859, EC 6.4.1.3). Catalysed by propionyl-CoA carboxylase alpha subunit: RPD_3093; propionyl-CoA carboxylase beta subunit: RPD_3122.
2. (S)-Methylmalonyl-CoA => (R)-Methylmalonyl-CoA. (R)-Methylmalonyl-CoA <=> (S)-Methylmalonyl-CoA (R02765, EC 5.1.99.1). Catalysed by methylmalonyl-CoA/ethylmalonyl-CoA epimerase: RPD_2869.
3. (R)-Methylmalonyl-CoA <=> Succinyl-CoA (R00833, EC 5.4.99.2). Catalysed by methylmalonyl-CoA mutase: RPD_1927, RPD_1929.

Reaction sequence 3 (genes listed for only part of it):
1. D-Ribulose 1,5-bisphosphate => 2-Phosphoglycolate + 3-Phospho-D-glycerate. D-Ribulose 1,5-bisphosphate + Oxygen <=> 3-Phospho-D-glycerate + 2-Phosphoglycolate (R03140, EC 4.1.1.39). Catalysed by ribulose-bisphosphate carboxylase large chain: RPD_1549, RPD_3722, RPD_1054, RPD_0462; ribulose-bisphosphate carboxylase small chain: RPD_1548, RPD_3721.
2. 2-Phosphoglycolate => Glycolate. 2-Phosphoglycolate + H2O <=> Glycolate + Orthophosphate (R01334, EC 3.1.3.18). Catalysed by phosphoglycolate phosphatase: RPD_2054.
3. Glycolate + Oxygen <=> Glyoxylate + Hydrogen peroxide (R00475, EC 1.1.3.15). Catalysed by glycolate dehydrogenase FAD-linked subunit: RPD_4137; glycolate dehydrogenase FAD-binding subunit: RPD_4136; glycolate dehydrogenase iron-sulfur subunit: RPD_4135.
4. Hydrogen peroxide => Oxygen. 2 Hydrogen peroxide <=> Oxygen + 2 H2O (R00009, EC 1.11.1.6). Catalysed by catalase: RPD_0617.
5. From the product of step 3: Glyoxylate + L-Glutamate => 2-Oxoglutarate + Glycine. Glycine + 2-Oxoglutarate <=> Glyoxylate + L-Glutamate (R00372, EC 2.6.1.44). Catalysed by alanine-glyoxylate transaminase / serine-glyoxylate transaminase / serine-pyruvate transaminase: RPD_0780.
* Alternative to step 5: Glyoxylate => Glycine. L-Alanine + Glyoxylate <=> Pyruvate + Glycine (R00369, EC 2.6.1.44). Catalysed by alanine-glyoxylate transaminase / serine-glyoxylate transaminase / serine-pyruvate transaminase: RPD_0780.
6. Glycine => L-Serine. 5,10-Methylenetetrahydrofolate + Glycine + H2O <=> Tetrahydrofolate + L-Serine (R00945, EC 2.1.2.1). Catalysed by glycine hydroxymethyltransferase: RPD_2305, RPD_2671.
7. L-Serine + Glyoxylate <=> Hydroxypyruvate + Glycine (R00588, EC 2.6.1.45). Catalysed by alanine-glyoxylate transaminase / serine-glyoxylate transaminase / serine-pyruvate transaminase: RPD_0780.
8. Hydroxypyruvate => D-Glycerate. D-Glycerate + NAD+ <=> Hydroxypyruvate + NADH + H+ (R01388, EC 1.1.1.26). Catalysed by glyoxylate reductase: RPD_0217.
9. D-Glycerate => 3-Phospho-D-glycerate. Reaction R01514. No gene is listed for this step.
10. From the product of step 7: Glycine => Ammonia. Glycine + Tetrahydrofolate + NAD+ <=> 5,10-Methylenetetrahydrofolate + Ammonia + CO2 + NADH + H+ (R01221, EC 1.4.1.27). Catalysed by glycine cleavage system P protein (glycine dehydrogenase): RPD_1731; dihydrolipoyl dehydrogenase: RPD_2807, RPD_0550; glycine cleavage system T protein (aminomethyltransferase): RPD_1733; glycine cleavage system H protein: RPD_1732.

Further reactions:
* Acetyl-CoA => Acetoacetyl-CoA. 2 Acetyl-CoA <=> CoA + Acetoacetyl-CoA (R00238, EC 2.3.1.16, 2.3.1.9). Catalysed by acetyl-CoA C-acetyltransferase: RPD_3105, RPD_3115, RPD_3306, RPD_3318, RPD_3611, RPD_3991, RPD_1858, RPD_0805, RPD_0306, RPD_3551.
* Acetoacetyl-CoA => (R)-3-Hydroxybutanoyl-CoA. (R)-3-Hydroxybutanoyl-CoA + NADP+ <=> Acetoacetyl-CoA + NADPH + H+ (R01977, EC 1.1.1.36). Catalysed by acetoacetyl-CoA reductase: RPD_0305.
* (2S)-Ethylmalonyl-CoA <=> (2R)-Ethylmalonyl-CoA (R09979, EC 5.1.99.1). Catalysed by methylmalonyl-CoA/ethylmalonyl-CoA epimerase: RPD_2869.
* Formate <=> CO2. Formate + NAD+ <=> H+ + CO2 + NADH (R00519, EC 1.17.1.9). Catalysed by formate dehydrogenase major subunit: RPD_0623; formate dehydrogenase iron-sulfur subunit: RPD_0624; formate dehydrogenase subunit delta: RPD_0621; formate dehydrogenase subunit gamma: RPD_0625.
* Formyl-CoA => Oxalyl-CoA + Formate. Formyl-CoA + Oxalate <=> Formate + Oxalyl-CoA (R07290, EC 2.8.3.16). Catalysed by formyl-CoA transferase: RPD_2027.
* Glycolate => Glyoxylate. Glycolate + Acceptor <=> Glyoxylate + Reduced acceptor (R00476, EC 1.1.99.14). Catalysed by glycolate dehydrogenase FAD-linked subunit: RPD_4137; glycolate dehydrogenase FAD-binding subunit: RPD_4136; glycolate dehydrogenase iron-sulfur subunit: RPD_4135.
* Glycolate <=> Glyoxylate. Glycolate + NAD+ <=> Glyoxylate + NADH + H+ (R00717, EC 1.1.1.26). Catalysed by glyoxylate reductase: RPD_0217.
* L-Glutamate => L-Glutamine. ATP + L-Glutamate + Ammonia <=> ADP + Orthophosphate + L-Glutamine (R00253, EC 6.3.1.2). Catalysed by glutamine synthetase: RPD_2901, RPD_1385.
* D-Glycerate => 2-Phospho-D-glycerate. D-Glycerate + ATP <=> 2-Phospho-D-glycerate + ADP (R08572, EC 2.7.1.165). Catalysed by glycerate 2-kinase: RPD_1897.
* Acetate => Acetyl-CoA. ATP + Acetate + CoA <=> AMP + Diphosphate + Acetyl-CoA (R00235, EC 6.2.1.1). Catalysed by acetyl-CoA synthetase: RPD_3298, RPD_0474, RPD_3103, RPD_3984.
* N-Formylderivatives => Formate. Formamide + H2O <=> Formate + Ammonia (R00524, EC 3.5.1.49). Catalysed by formamidase: RPD_3859.
* N-Formylderivatives => Formate. 10-Formyltetrahydrofolate + H2O <=> Formate + Tetrahydrofolate (R00944, EC 3.5.1.10). Catalysed by formyltetrahydrofolate deformylase: RPD_1583.
* meso-Tartaric acid <=> 2-Hydroxy-3-oxosuccinate. meso-Tartaric acid + NAD+ <=> 2-Hydroxy-3-oxosuccinate + NADH + H+ (R02545, EC 1.1.1.93). Catalysed by tartrate dehydrogenase/decarboxylase / D-malate dehydrogenase: RPD_1841.
* (R,R)-Tartaric acid <=> 2-Hydroxy-3-oxosuccinate. (R,R)-Tartaric acid + NAD+ <=> 2-Hydroxy-3-oxosuccinate + NADH + H+ (R06180, EC 1.1.1.93). Catalysed by tartrate dehydrogenase/decarboxylase / D-malate dehydrogenase: RPD_1841.

Compounds on the reference map, across all species:
Oxygen; CO2; Ammonia; Pyruvate; Acetyl-CoA; L-Glutamate; 2-Oxoglutarate; Hydrogen peroxide; Acetate; Oxaloacetate; Glycine; Succinate; Glyoxylate; Formate; L-Glutamine; L-Serine; Succinyl-CoA; Propanoyl-CoA; Glycerone phosphate; Butanoyl-CoA; (S)-Malate; Citrate; Glycolate; Hydroxypyruvate; 3-Phospho-D-glycerate; Oxalate; D-Glycerate; Glycolaldehyde; Isocitrate; Oxalyl-CoA; Acetoacetyl-CoA; cis-Aconitate; meso-Tartaric acid; 2-Phospho-D-glycerate; (S)-Methylmalonyl-CoA; Formyl-CoA; Crotonoyl-CoA; Pentanoyl-CoA; (R,R)-Tartaric acid; Dihydroxyfumarate; 2-Phosphoglycolate; 4-Hydroxy-2-oxoglutarate; 2-Hydroxy-3-oxopropanoate; D-Ribulose 1,5-bisphosphate; (R)-Methylmalonyl-CoA; Ethylene glycol; Mesaconate; 3-Ethylmalate; 3-Oxalomalate; 3-Propylmalate; Formyl phosphate; 2-Hydroxy-3-oxoadipate; 2-Hydroxy-3-oxosuccinate; trans-2,3-Epoxysuccinate; (R)-3-Hydroxybutanoyl-CoA; L-threo-3-Methylaspartate; L-Malyl-CoA; L-erythro-3-Methylmalyl-CoA; 2-Methylfumaryl-CoA; N-Formylderivatives; (2S)-Ethylmalonyl-CoA; (2S)-Methylsuccinyl-CoA; (2R)-Ethylmalonyl-CoA; D-Ribulose 1-phosphate

Name of this pathway: Glyoxylate and dicarboxylate metabolism - Rhodopseudomonas palustris BisB5
KEGG pathway rpd00630
Class: Metabolism > Carbohydrate metabolism

Modules complete in this genome:
* Glyoxylate cycle (M00012)
* Propanoyl-CoA metabolism, propanoyl-CoA => succinyl-CoA (M00741)
* Glycine cleavage system (M00621)

Related pathways:
* Glycolysis / Gluconeogenesis; Citrate cycle (TCA cycle); Pentose phosphate pathway; Ascorbate and aldarate metabolism; Fatty acid degradation; Purine metabolism; Alanine, aspartate and glutamate metabolism; Glycine, serine and threonine metabolism; Pyruvate metabolism; Carbon fixation by Calvin cycle; Vitamin B6 metabolism; Nitrogen metabolism
